Steroid degradation - Burkholderia mallei BMQ
KEGG pathway bmaq00984
Organism: Burkholderia mallei BMQ (Prokaryotes > Bacteria > Betaproteobacteria > Burkholderia)
Genes are placed on KEGG's reference pathway by orthology. The organism may not use every step.
Class: Metabolism > Xenobiotics biodegradation and metabolism

## Reactions
* Cholesterol => Cholest-4-en-3-one. Cholesterol + Oxygen <=> Cholest-4-en-3-one + Hydrogen peroxide (R01459, EC 1.1.3.6). Catalysed by cholesterol oxidase: DM76_4478.
* Androsta-1,4-diene-3,17-dione => 9alpha-Hydroxyandrosta-1,4-diene-3,17-dione. Androsta-1,4-diene-3,17-dione + 2 Reduced ferredoxin + 2 H+ + Oxygen <=> 9alpha-Hydroxyandrosta-1,4-diene-3,17-dione + 2 Oxidized ferredoxin + H2O (R09860, EC 1.14.15.30). Catalysed by 3-ketosteroid 9alpha-monooxygenase subunit A: DM76_3245.
